Cysteine and methionine metabolism - Microbacterium sp. SGAir0570
KEGG pathway mics00270
Organism: Microbacterium sp. SGAir0570 (Prokaryotes > Bacteria > Actinomycetota > Microbacterium)
The steps and any description are KEGG's general ones. This genome's genes are matched to them by orthology.
Class: Metabolism > Amino acid metabolism

Cysteine and methionine are sulfur-containing amino acids. Cysteine is synthesized from serine through different pathways in different organism groups. In bacteria and plants, cysteine is converted from serine (via acetylserine) by transfer of hydrogen sulfide. In animals, methionine-derived homocysteine is used as sulfur source and its condensation product with serine (cystathionine) is converted to cysteine. Cysteine is metabolized to pyruvate in multiple routes. Methionine is an essential amino acid, which animals cannot synthesize. In bacteria and plants, methionine is synthesized from aspartate. S-Adenosylmethionine (SAM), synthesized from methionine and ATP, is a methyl group donor in many important transfer reactions including DNA methylation for regulation of gene expression. SAM may also be used to regenerate methionine in the methionine salvage pathway.

Methionine biosynthesis, aspartate => homoserine => methionine (module M00017, complete in this genome):
(1) L-Aspartate => 4-Phospho-L-aspartate. ATP + L-Aspartate <=> ADP + 4-Phospho-L-aspartate (R00480, EC 2.7.2.4). Catalysed by aspartate kinase: C1N74_11115.
(2) 4-Phospho-L-aspartate => L-Aspartate 4-semialdehyde. L-Aspartate 4-semialdehyde + Orthophosphate + NADP+ <=> 4-Phospho-L-aspartate + NADPH + H+ (R02291, EC 1.2.1.11). Catalysed by aspartate-semialdehyde dehydrogenase: C1N74_11095.
(3) L-Aspartate 4-semialdehyde <=> L-Homoserine. L-Homoserine + NAD+ <=> L-Aspartate 4-semialdehyde + NADH + H+ (R01773, EC 1.1.1.3). Catalysed by homoserine dehydrogenase: C1N74_11500. Alternatively: L-Homoserine + NADP+ <=> L-Aspartate 4-semialdehyde + NADPH + H+ (R01775, EC 1.1.1.3). Catalysed by homoserine dehydrogenase: C1N74_11500.
(4) L-Homoserine <=> O-Succinyl-L-homoserine. Succinyl-CoA + L-Homoserine <=> CoA + O-Succinyl-L-homoserine (R01777, EC 2.3.1.46). Catalysed by homoserine O-acetyltransferase/O-succinyltransferase: C1N74_11830.
(5) O-Succinyl-L-homoserine => L-Cystathionine. O-Succinyl-L-homoserine + L-Cysteine <=> L-Cystathionine + Succinate (R03260, EC 2.5.1.48). Catalysed by cystathionine gamma-synthase: C1N74_03370.
(6) From the product of step 3: L-Homoserine => O-Phospho-L-homoserine. ATP + L-Homoserine <=> ADP + O-Phospho-L-homoserine (R01771, EC 2.7.1.39). Catalysed by homoserine kinase: C1N74_11490.
(7) O-Phospho-L-homoserine => L-Cystathionine. Reaction R13363. No gene is listed for this step.
(8) L-Cystathionine => L-Homocysteine. L-Cystathionine + H2O <=> L-Homocysteine + Ammonia + Pyruvate (R01286, EC 4.4.1.13). Catalysed by cysteine-S-conjugate beta-lyase: C1N74_06160.
(9) L-Homocysteine => L-Methionine. 5-Methyltetrahydropteroyltri-L-glutamate + L-Homocysteine <=> Tetrahydropteroyltri-L-glutamate + L-Methionine (R04405, EC 2.1.1.14). Catalysed by 5-methyltetrahydropteroyltriglutamate--homocysteine methyltransferase: C1N74_02065, C1N74_07045.

Cysteine biosynthesis, serine => cysteine (module M00021, complete in this genome):
(1) L-Serine <=> O-Acetyl-L-serine. L-Serine + Acetyl-CoA <=> O-Acetyl-L-serine + CoA (R00586, EC 2.3.1.30). Catalysed by serine O-acetyltransferase: cysE (C1N74_11475).
(2) O-Acetyl-L-serine + Hydrogen sulfide => L-Cysteine. O-Acetyl-L-serine + Hydrogen sulfide <=> L-Cysteine + Acetate (R00897, EC 2.5.1.47). Catalysed by cysteine synthase: cysK (C1N74_11470).

Cysteine biosynthesis, methionine => cysteine (module M00609, partly present):
(1) L-Methionine => S-Adenosyl-L-methionine. Orthophosphate + Diphosphate + S-Adenosyl-L-methionine <=> ATP + L-Methionine + H2O (R00177, EC 2.5.1.6). Catalysed by S-adenosylmethionine synthetase: C1N74_08680.
(2) S-Adenosyl-L-methionine => S-Adenosyl-L-homocysteine. Reaction R10404. No gene is listed for this step.
(3) S-Adenosyl-L-homocysteine => S-Ribosyl-L-homocysteine. S-Adenosyl-L-homocysteine + H2O <=> S-Ribosyl-L-homocysteine + Adenine (R00194, EC 3.2.2.9). Catalysed by adenosylhomocysteine nucleosidase: C1N74_03710.
(4) S-Ribosyl-L-homocysteine => L-Homocysteine. S-Ribosyl-L-homocysteine <=> (S)-4,5-Dihydroxypentane-2,3-dione + L-Homocysteine (R01291, EC 4.4.1.21). Catalysed by S-ribosylhomocysteine lyase: C1N74_03505.
(5) L-Homocysteine => L-Cystathionine. Reaction R10305. No gene is listed for this step.
(6) L-Cystathionine <=> L-Cysteine. Reaction R01001. No gene is listed for this step.

Further reactions:
- 5'-Methylthioadenosine => 5-Methylthio-D-ribose. 5'-Methylthioadenosine + H2O <=> Adenine + 5-Methylthio-D-ribose (R01401, EC 3.2.2.9). Catalysed by adenosylhomocysteine nucleosidase: C1N74_03710.
- L-Serine + L-Homocysteine => L-Cystathionine. L-Serine + L-Homocysteine <=> L-Cystathionine + H2O (R01290, EC 4.2.1.22). Catalysed by cystathionine beta-synthase: C1N74_03365.
- Methanethiol => L-Methionine. O-Acetyl-L-homoserine + Methanethiol <=> L-Methionine + Acetate (R00651, EC 2.5.1.49). Catalysed by O-acetylhomoserine (thiol)-lyase: C1N74_03345, C1N74_11815.
- L-Homocysteine => L-Methionine. S-Methyl-L-methionine + L-Homocysteine <=> 2 L-Methionine (R11063, EC 2.1.1.10). Catalysed by homocysteine S-methyltransferase: C1N74_02275.
- L-Homoserine => O-Acetyl-L-homoserine. Acetyl-CoA + L-Homoserine <=> CoA + O-Acetyl-L-homoserine (R01776, EC 2.3.1.31). Catalysed by homoserine O-acetyltransferase/O-succinyltransferase: C1N74_11830.
- O-Acetyl-L-homoserine => L-Homocysteine. O-Acetyl-L-homoserine + Hydrogen sulfide <=> L-Homocysteine + Acetate (R01287, EC 2.5.1.49). Catalysed by O-acetylhomoserine (thiol)-lyase: C1N74_03345, C1N74_11815.
- O-Acetyl-L-homoserine => L-Homocysteine. O-Acetyl-L-homoserine + Thiosulfate + Thioredoxin + H+ <=> L-Homocysteine + Sulfite + Thioredoxin disulfide + Acetate (R02026). Catalysed by cystathionine gamma-synthase: C1N74_03370; O-acetylhomoserine (thiol)-lyase: C1N74_03345, C1N74_11815.
- O-Acetyl-L-homoserine => L-Cystathionine. O-Acetyl-L-homoserine + L-Cysteine <=> L-Cystathionine + Acetate (R03217, EC 2.5.1.48). Catalysed by cystathionine gamma-synthase: C1N74_03370.
- O-Succinyl-L-homoserine => 2-Oxobutanoate. O-Succinyl-L-homoserine + H2O <=> 2-Oxobutanoate + Succinate + Ammonia (R00999, EC 2.5.1.48). Catalysed by cystathionine gamma-synthase: C1N74_03370.
- 2-Oxobutanoate <=> (S)-2-Aminobutanoate. (S)-2-Aminobutanoate + 2-Oxoglutarate <=> 2-Oxobutanoate + L-Glutamate (R10991, EC 2.6.1.42). Catalysed by branched-chain amino acid aminotransferase: C1N74_07285.
- O-Succinyl-L-homoserine => L-Homocysteine. O-Succinyl-L-homoserine + Hydrogen sulfide <=> L-Homocysteine + Succinate (R01288, EC 2.5.1.48). Catalysed by cystathionine gamma-synthase: C1N74_03370.
- L-Cysteine <=> Pyruvate. L-Cysteine + H2O <=> Hydrogen sulfide + Pyruvate + Ammonia (R00782, EC 4.4.1.13). Catalysed by cysteine-S-conjugate beta-lyase: C1N74_06160.
- 3-Sulfino-L-alanine => 3-Sulfinylpyruvate. 3-Sulfino-L-alanine + 2-Oxoglutarate <=> 3-Sulfinylpyruvate + L-Glutamate (R02619, EC 2.6.1.1). Catalysed by aspartate aminotransferase: C1N74_04230.
- Mercaptopyruvate => 3-Mercaptolactate. 3-Mercaptolactate + NAD+ <=> Mercaptopyruvate + NADH + H+ (R03104, EC 1.1.1.27). Catalysed by L-lactate dehydrogenase: C1N74_14595.
- Mercaptopyruvate => Pyruvate. Mercaptopyruvate + Thioredoxin <=> Hydrogen sulfide + Pyruvate + Thioredoxin disulfide (R03105, EC 2.8.1.2). Catalysed by thiosulfate/3-mercaptopyruvate sulfurtransferase: C1N74_03350, C1N74_12535.
- L-Cysteine <=> Mercaptopyruvate. L-Cysteine + 2-Oxoglutarate <=> Mercaptopyruvate + Glutamate (R00896, EC 2.6.1.1). Catalysed by aspartate aminotransferase: C1N74_04230.
- L-Cysteate <=> 3-Sulfopyruvate. L-Cysteate + 2-Oxoglutarate <=> 3-Sulfopyruvate + L-Glutamate (R02433, EC 2.6.1.1). Catalysed by aspartate aminotransferase: C1N74_04230.
- L-Cystine => Thiocysteine. L-Cystine + H2O <=> Pyruvate + Ammonia + Thiocysteine (R02408, EC 4.4.1.13). Catalysed by cysteine-S-conjugate beta-lyase: C1N74_06160.
- L-Serine => Dehydroalanine. L-Serine <=> Dehydroalanine + H2O (R00590, EC 4.3.1.17). Catalysed by L-serine dehydratase: C1N74_03455.
- O-Phospho-L-serine <=> 3-Phosphonooxypyruvate. O-Phospho-L-serine + 2-Oxoglutarate <=> 3-Phosphonooxypyruvate + L-Glutamate (R04173, EC 2.6.1.52). Catalysed by phosphoserine aminotransferase: C1N74_10355.
- 3-Phosphonooxypyruvate <=> 3-Phospho-D-glycerate. 3-Phospho-D-glycerate + NAD+ <=> 3-Phosphonooxypyruvate + NADH + H+ (R01513, EC 1.1.1.95). Catalysed by D-3-phosphoglycerate dehydrogenase / 2-oxoglutarate reductase: C1N74_07265, C1N74_15440.
- O-Phospho-L-serine => L-Cysteine. O-Phospho-L-serine + Hydrogen sulfide <=> L-Cysteine + Orthophosphate (R07274, EC 2.5.1.47). Catalysed by cysteine synthase: cysK.
- 1-Aminocyclopropane-1-carboxylate => 2-Oxobutanoate. 1-Aminocyclopropane-1-carboxylate + H2O <=> 2-Oxobutanoate + Ammonia (R00997, EC 3.5.99.7). Catalysed by 1-aminocyclopropane-1-carboxylate deaminase: C1N74_09725.
- (2R)-3-Sulfolactate <=> 3-Sulfopyruvate. (2R)-3-Sulfolactate + NAD+ <=> 3-Sulfopyruvate + NADH + H+ (R07136, EC 1.1.1.37). Catalysed by malate dehydrogenase: C1N74_01395.

Compounds on the reference map, across all species:
S-Adenosyl-L-methionine; S-Adenosyl-L-homocysteine; Pyruvate; L-Alanine; L-Aspartate; Glutathione; Sulfate; L-Serine; L-Methionine; Sulfite; L-Cysteine; 2-Oxobutanoate; L-Homocysteine; 5'-Methylthioadenosine; 3-Phospho-D-glycerate; L-Homoserine; Hydrogen sulfide; Methanethiol; L-Aspartate 4-semialdehyde; L-Cystine; L-Cysteate; 3-Sulfino-L-alanine; D-Cysteine; Mercaptopyruvate; O-Acetyl-L-serine; O-Phospho-L-serine; O-Acetyl-L-homoserine; O-Succinyl-L-homoserine; S-Adenosylmethioninamine; 4-Methylthio-2-oxobutanoic acid; 1-Aminocyclopropane-1-carboxylate; L-Homocystine; Thiocysteine; Dehydroalanine; L-Cystathionine; (S)-2-Aminobutanoate; L-Methionine S-oxide; 4-Phospho-L-aspartate; 5-Methylthio-D-ribose; N-Formylmethionine; 3-Phosphonooxypyruvate; S-Inosyl-L-homocysteine; S-Ribosyl-L-homocysteine; S-Methyl-5-thio-D-ribose 1-phosphate; S-Methyl-5-thio-D-ribulose 1-phosphate; Nicotianamine; Aminoacyl-L-methionine; S-Glutathionyl-L-cysteine; 3-Sulfinylpyruvate; 3-Sulfopyruvate; 3-Mercaptolactate; S-Sulfo-L-cysteine; Ethylene; 3-(Methylthio)propanoate; Sulfur dioxide; 1-Deoxy-D-xylulose 5-phosphate; HSO3-; (S)-3-Sulfolactate; (2R)-3-Sulfolactate; 1,2-Dihydroxy-5-(methylthio)pent-1-en-3-one; 2,3-Diketo-5-methylthiopentyl-1-phosphate; 2-Hydroxy-3-keto-5-methylthiopentenyl-1-phosphate; N-Acyl-L-homoserine lactone; 5'-S-Methyl-5'-thioinosine; gamma-L-Glutamyl-L-2-aminobutyrate; Ophthalmate; S-Methyl-1-thio-D-xylulose 5-phosphate

Modules complete in this genome:
- Cysteine biosynthesis, serine => cysteine (M00021)
- Methionine biosynthesis, aspartate => homoserine => methionine (M00017)

Related pathways:
- Glycolysis / Gluconeogenesis; Alanine, aspartate and glutamate metabolism; Glycine, serine and threonine metabolism; Valine, leucine and isoleucine biosynthesis; Taurine and hypotaurine metabolism; Glutathione metabolism; Pyruvate metabolism; Propanoate metabolism; Pantothenate and CoA biosynthesis; Terpenoid backbone biosynthesis; Sulfur metabolism
